Cardiolipin Biosynthesis CL(i-19:0/10:0/i-19:0/10:0) (SMP0672499)

Organism: Acinetobacter baylyi (strain ATCC 33305 / BD413 / ADP1)
Category: Metabolite Pathway / Metabolic
Propagated by homology from SMP0641551

Description:
Phospholipids are membrane components in E. coli. The major phospholipids of E. coli are phosphatidylethanolamine, phosphatidylglycerol, and cardiolipin. All phospholipids contain sn-glycerol-3-phosphate esterified with fatty acids at the sn-1 and sn-2 positions. The reaction starts from a glycerone phosphate (dihydroxyacetone phosphate) produced in glycolysis. The glycerone phosphate is transformed into an sn-glycerol 3-phosphate (glycerol 3 phosphate) by NADPH-driven glycerol-3-phosphate dehydrogenase. sn-Glycerol 3-phosphate is transformed to a 1-acyl-sn-glycerol 3-phosphate (lysophosphatidic acid). This can be achieved by an sn-glycerol-3-phosphate acyltransferase that interacts either with a long-chain acyl-CoA or with an acyl-[acp]. The 1-acyl-sn-glycerol 3-phosphate is transformed into a 1,2-diacyl-sn-glycerol 3-phosphate (phosphatidic acid) through a 1-acylglycerol-3-phosphate O-acyltransferase. This compound is then converted into a CPD-diacylglycerol through a CTP phosphatidate cytididyltransferase. CPD-diacylglycerol can be transformed either into an L-1-phosphatidylserine or an L-1-phosphatidylglycerol-phosphate through a phosphatidylserine synthase or a phosphatidylglycerophosphate synthase, respectively. The L-1-phosphatidylserine transforms into L-1-phosphatidylethanolamine through a phosphatidylserine decarboxylase. On the other hand, L-1-phosphatidylglycerol-phosphate gets transformed into an L-1-phosphatidyl-glycerol through a phosphatidylglycerophosphatase. These 2 products combine to produce a cardiolipin and an ethanolamine. The L-1 phosphatidyl-glycerol can also interact with cardiolipin synthase resulting in a glycerol and a cardiolipin.